29361.42 (emmamglass/ProbioticsAndWomensHealth), a genome-scale metabolic model of Faecalimonas nexilis: subsystems with one or two reactions
The model file names no subsystems; reactions are grouped by the subsystem or pathway that their identifiers have in BiGG, VMH, KEGG or MetaCyc, so a group may be only a fragment of its pathway.
Gene identifiers with a prefix, such as fnu:FN1094, appear to be sequence matches in KEGG and can belong to other species.

N-Glycan biosynthesis
- GDP-mannose + Dolichyl phosphate + H+ ⇌ Dolichyl phosphate D-mannose + GDP in the cytosol. GDPmannose:dolichyl-phosphate O-beta-D-mannosyltransferase (EC 2.4.1.83), encoded by fnu:FN1094 or mag:amb1082 or nph:NP_4658A or mbg:BN140_1164.

Biosynthesis of ansamycins
- Aminofructose 6-phosphate + ribose-5-phosphate ⇌ Iminoerythrose 4-phosphate + Sedoheptulose7-phosphate in the cytosol. 1-deoxy-1-imino-D-erythrose 4-phosphate synthase (EC 2.2.1.1), encoded by csci:HDCHBGLK_01315 or rgn:RGna_10470.

Carbon fixation in photosynthetic organisms
- D-fructose-6-phosphate + Glyceraldehyde3-phosphate ⇌ D-Erythrose4-phosphate + D-Xylulose5-phosphate in the cytosol. Transketolase, Putative (EC 2.2.1.1), encoded by csci:HDCHBGLK_01315 or rgn:RGna_10470.
- Glycerone-phosphate + D-Erythrose4-phosphate ⇌ Sedoheptulose 1,7-bisphosphate in the cytosol. Sedoheptulose 1,7-Bisphosphate D-Glyceraldehyde-3-Phosphate-Lyase (EC 4.1.2.-, 4.1.2.13), encoded by rgn:RGna_08710.

glycerol degradation V
- Glycerone + Phosphoenolpyruvate → Pyruvate + Glycerone-phosphate in the cytosol. Phosphoenolpyruvate:glycerone phosphotransferase (EC 2.7.1.121), encoded by ehl:EHLA_1090 or cso:CLS_12830 or amyc:CU254_31160 or ehl:EHLA_1091 or aey:CDG81_05300.

Glycosphingolipid biosynthesis - ganglio series
- GM2 + H2O ⇌ N-Acetyl-beta-D-galactosamine + GM3 in the cytosol. N-Acetyl-D-galactosaminyl-(N-acetylneuraminyl)-D-galactosyl-D- glucosylceramide N-acetylhexosaminohydrolase (EC 3.2.1.52), encoded by erm:EYR00_13345 or csep:CP523_12355 or vig:BKP57_05100 or erm:EYR00_13495 or lcw:BN194_02910 or smb:smi_1537 or stv:V470_10735 or sor:SOR_1642 or nmk:CHR53_23370 or bbi:BBIF_1476 or bwd:CT694_32455.

lactose degradation II
- 3-Ketolactose + H2O ⇌ 3-Keto-beta-D-galactose + beta-D-Glucose in the cytosol. 3-Ketolactose Hydrolase (EC 3.2.1.23), encoded by tep:TepRe1_0750 or alus:STSP2_02529 or bhan:CGC63_13210 or blau:DQQ01_07185 or vhl:BME96_15610 or pmw:B2K_29645 or lrs:PX52LOC_03356.

Butirosin and neomycin biosynthesis
- NAD + FMNH2 ⇌ NADH + FMN + H+ in the cytosol. FMNH2:NAD+ oxidoreductase (EC 1.5.1.-, 1.5.1.29, 1.5.1.39), encoded by mpi:Mpet_2012.
- NADPH + FMN + H+ ⇌ NADP + FMNH2 in the cytosol. FMN reductase (EC 1.5.1.-, 1.5.1.29, 1.5.1.38), encoded by mpi:Mpet_2012.

Styrene degradation
- Acrylamide + H2O → Acrylate + NH3 in the cytosol. Acrylamidase (EC 3.5.1.4), encoded by vei:Veis_0353 or lagg:B0E33_10030.

Limonene and pinene degradation
- (4S,7R)-4-Isopropenyl-7-methyl-2-oxo-oxepanone + H2O → (3S)-6-Hydroxy-3-isopropenyl-heptanoate + H+ in the cytosol. 4-isopropenyl-7-methyloxepan-2-one lactonohydrolase (EC 3.1.1.83), encoded by kphy:AOZ06_24390 or lmoi:VV02_16325.
- Perillaldehyde + H2O + NAD ⇌ Perillic acid + NADH + 2 H+ in the cytosol. Aldehyde:NAD+ oxidoreductase (EC 1.2.1.3), encoded by rum:CK1_37570.

Caprolactam degradation
- 2-Oxepanone + H2O → 6-Hydroxyhexanoate + H+ in the cytosol. epsilon-Caprolactone lactonohydrolase (EC 3.1.1.-, 3.1.1.17), encoded by kphy:AOZ06_24390 or lmoi:VV02_16325.

Biosynthesis of type II polyketide products
- Plicamycin → 4'-keto-mithramycin + 2 H+ in the cytosol. R09354, encoded by ag:CAK50787.

molybdenum cofactor biosynthesis
- Molybdopterin + ATP ⇌ 5'-O-{[({[(5aR,8R,9aR)-2-amino-4-oxo-6-sulfanyl-7-sulfido-3,5,5a,8,9a,10-hexahydro-4H-pyrano[3,2-g]pteridin-8-yl]methoxy}phosphinato)oxy]phosphinato}adenosine + PPi in the cytosol. ATP:molybdopterin adenylyltransferase (EC 2.7.7.75), encoded by cpy:Cphy_1481 or byl:A4V09_02710 or rpne:NCTC8284_03738.
- Molybdate + 5'-O-{[({[(5aR,8R,9aR)-2-amino-4-oxo-6-sulfanyl-7-sulfido-3,5,5a,8,9a,10-hexahydro-4H-pyrano[3,2-g]pteridin-8-yl]methoxy}phosphinato)oxy]phosphinato}adenosine + H+ ⇌ Mo-molybdopterin + H2O + AMP in the cytosol. Adenylyl-Molybdopterin:Molybdate Molybdate Transferase (Amp-Forming) (EC 2.10.1.1), encoded by aai:AARI_04680 or iva:Isova_2221 or lxl:KDY119_02433 or stha:NCTC11429_03977.

Inositol phosphate metabolism
- (+)-chiro-inositol + NAD ⇌ (2R,3R,4S,5S,6R)-2,3,4,5,6-pentahydroxycyclohexanone + NADH + H+ in the cytosol. D-Chiro-Inositol:Nad+ Oxidoreductase (EC 1.1.1.18, 1.1.1.369), encoded by psyh:D0S48_10475.

beta-Alanine metabolism
- H+ + Malonyl-CoA → CO2 + Acetyl-CoA in the cytosol. Malonyl-CoA Decarboxylase (EC 4.1.1.9), encoded by sme:SMa0151.
- 3-Aminopropanal + H2O + NAD ⇌ beta-Alanine + NADH + 2 H+ in the cytosol. 3-aminopropanal:NAD+ oxidoreductase (EC 1.2.1.-, 1.2.1.19, 1.2.1.3), encoded by rum:CK1_37570.

dTDP-3-acetamido-alpha-D-fucose biosynthesis
- dTDP-3-amino-3,6-dideoxy-alpha-D-galactopyranose + 2-Oxoglutarate ⇌ TDP-3-keto-6-deoxy--alphaD-galactose + L-Glutamate in the cytosol. Dtdp-3-Amino-3,6-Dideoxy-Alpha-D-Galactopyranose:2-Oxoglutarate Aminotransferase (EC 2.6.1.90), encoded by ag:AAS55722.
- Acetyl-CoA + dTDP-3-amino-3,6-dideoxy-alpha-D-galactopyranose → dTDP-3-N-acetyl-alpha-D-fucosamine + CoA + H+ in the cytosol. acetyl-CoA:dTDP-3-amino-3,6-dideoxy-alpha-D-galactopyranose 3-N-acetyltransferase (EC 2.3.1.197), encoded by ag:AAS55721.

cyanate degradation
- H+ + H2CO3 ⇌ H2O + CO2 in the cytosol. Carbonic acid hydro-lyase (EC 4.2.1.1), encoded by alg:AQULUS_11450.

Fatty Acid Degradation
- 1-Alcohol + NAD ⇌ NADH + H+ + RCHO in the cytosol. primary_alcohol:NAD+ oxidoreductase (EC 1.1.1.1, 1.1.1.71), encoded by sbu:SpiBuddy_2716 or csci:HDCHBGLK_00499.
- RCHO + H2O + NAD ⇌ Fatty acid + NADH + 2 H+ in the cytosol. Aldehyde:NAD+ oxidoreductase (EC 1.2.1.3, 1.2.1.5), encoded by rum:CK1_37570.

Ascorbate and aldarate metabolism
- Glucurone + 2 H2O + NAD ⇌ D-Glucarate + NADH + 3 H+ in the cytosol. D-Glucuronolactone:NAD+ oxidoreductase (EC 1.2.1.3), encoded by rum:CK1_37570.
- L-Galactose + NAD ⇌ L-Galactono-1,4-lactone + NADH + H+ in the cytosol. L-Galactose:Nad+ 1-Oxidoreductase (EC 1.1.1.122, 1.1.1.316), encoded by ppsc:EHS13_06535.

Phenylpropanoid biosynthesis
- 5-Hydroxyferuloyl-CoA + S-Adenosyl-L-methionine ⇌ Sinapoyl-CoA + S-Adenosyl-homocysteine + H+ in the cytosol. S-Adenosyl-L-Methionine:Caffeoyl-Coa 3-O-Methyltransferase (EC 2.1.1.104), encoded by bce:BC4378.
- beta-D-Glucosyl-2-coumarinate + H2O ⇌ 2-Coumarinate + beta-D-Glucose in the cytosol. Beta-D-Glucosyl-2-Coumarinate Glucohydrolase (EC 3.2.1.21), encoded by blab:EYS05_08980 or rob:CK5_19840.

Steroid hormone biosynthesis
- Estrone 3-sulfate + H2O → Estrone + Sulfate + H+ in the cytosol. Estrone 3-sulfate sulfohydrolase (EC 3.1.6.1, 3.1.6.2), encoded by vir:X953_15095.

Naphthalene degradation
- (2-Naphthyl)methanol + NAD ⇌ 2-Naphthaldehyde + NADH + H+ in the cytosol. Alcohol:Nad+ Oxidoreductase (EC 1.1.1.1), encoded by sbu:SpiBuddy_2716 or csci:HDCHBGLK_00499.
- 1-Naphthalenemethanol + NAD ⇌ 1-Naphthaldehyde + NADH + H+ in the cytosol. 1-Hydroxymethylnaphthalene:Nad+ Oxidoreductase (EC 1.1.1.1), encoded by sbu:SpiBuddy_2716 or csci:HDCHBGLK_00499.

Cyanoamino acid metabolism
- H2O + (R)-Prunasin ⇌ Mandelonitrile + ALPHA-D-GLUCOSE in the cytosol. (R)-Prunasin beta-D-glucohydrolase (EC 3.2.1.118), encoded by blab:EYS05_08980 or rob:CK5_19840.
- (R)-Prunasin + ALPHA-D-GLUCOSE ⇌ (R)-Amygdalin + H2O in the cytosol. amygdalin beta-glucosidase (EC 3.2.1.117), encoded by blab:EYS05_08980 or rob:CK5_19840.

Taurine and hypotaurine metabolism
- Phosphate + Acetyl-CoA ⇌ Acetylphosphate + CoA in the cytosol. Acetyl-Coa:Phosphate Acetyltransferase (EC 2.3.1.8), encoded by rgn:RGna_02000.
- ATP + Acetate ⇌ ADP + Acetylphosphate in the cytosol. Acetate Kinase (Ec:2.7.2.1) (EC 2.7.2.15), encoded by csci:HDCHBGLK_02912.

Phosphonate and phosphinate metabolism
- Demethylphosphinothricin + Acetyl-CoA ⇌ N-Adpt + CoA + H+ in the cytosol. acetyl-CoA:demethylphosphinothricin N-acetyltransferase (EC 2.3.1.-, 2.3.1.183), encoded by pmob:HG718_07830.

citrate lyase activation
- ATP + Dephospho-CoA ⇌ 2'-(5''-triphosphoribosyl)-3'-dephospho-CoA + Adenine in the cytosol. Atp:3'-Dephospho-Coa 5-Triphosphoribosyltransferase (EC 2.4.2.52, 2.7.8.25), encoded by auh:AWM75_07060.

Biosynthesis of vancomycin group antibiotics
- (S)-4-Hydroxymandelate + FMN ⇌ 4-Hydroxybenzoylformate + FMNH2 in the cytosol. rxn04482, encoded by acac:EYQ97_08425.

Ether lipid metabolism
- Plasmenylethanolamine + H2O ⇌ 2-Acyl-1-(1-alkenyl)-sn-glycero-3-phosphate + H+ + Aminoethanol in the cytosol. R07385 (EC 3.1.4.4), encoded by hte:Hydth_1805.

superpathway of (Kdo)2-lipid A biosynthesis
- D-Ribulose5-phosphate ⇌ D-Arabinose5-phosphate in the cytosol. D-Arabinose-5-Phosphate Aldose-Ketose-Isomerase (EC 5.3.1.13), encoded by hho:HydHO_0171.

Biosynthesis of unsaturated fatty acids
- 3-Oxostearoyl-CoA + NADPH + H+ ⇌ 3-Hydroxystearoyl-CoA + NADP in the cytosol. rxn07573 (EC 1.1.1.-), encoded by dwd:DSCW_59060 or rto:RTO_10390 or csci:HDCHBGLK_00258.

D-Alanine metabolism
- L-Alanine ⇌ D-Alanine in the cytosol. ALAR (EC 5.1.1.1), encoded by csci:HDCHBGLK_02934.
- 2 D-Alanine + ATP → ADP + Phosphate + H+ + Ala-Ala in the cytosol. ALAALAr (EC 6.3.2.4), encoded by rto:RTO_06490.

superpathway of seleno-compound metabolism
- O-Acetyl-L-serine + Selenide ⇌ Selenocysteine + Acetate in the cytosol. O3-Acetyl-L-serine acetate-lyase (adding hydrogen sulfide) (EC 2.5.1.47), encoded by csci:HDCHBGLK_02429.

Metabolism of xenobiotics by cytochrome P450
- 1,2-Dihydronaphthalene-1,2-diol + NADP → 1,2-Naphthalenediol + NADPH + H+ in the cytosol. 1,2-Dihydronaphthalene-1,2-diol dehydrogenase (EC 1.3.1.20), encoded by ppy:PPE_00921.

L-methionine biosynthesis IV (archaea)
- 2 Reduced-ferredoxins + 3 H+ + H2S + L-Aspartate4-semialdehyde ⇌ 2 Oxidized-ferredoxins + H2O + Homocysteine in the cytosol. rxn41427_c (EC 2.8.1.m), no gene assigned.

superpathway of fatty acid biosynthesis initiation (E. coli)
- Malonyl-acyl-carrierprotein- ⇌ CO2 + Acetyl-ACP in the cytosol. Malonyl-[Acyl-Carrier-Protein] Carboxy-Lyase (EC 2.3.1.-, 2.3.1.41, 4.1.1.-), no gene assigned.

L-proline biosynthesis II (from arginine)
- H2O + 2 H+ + Citrulline ⇌ CO2 + NH3 + Ornithine in the cytosol. L-Citrulline N5-carbamoyldihydrolase (EC 3.5.1.20), no gene assigned.

L-lysine biosynthesis I
- Pyruvate + L-Aspartate4-semialdehyde → Dihydrodipicolinate + 2 H2O + H+ in the cytosol. L-Aspartate-4-Semialdehyde Hydro-Lyase (Adding Pyruvate And Cyclizing) (EC 4.2.1.52), no gene assigned.

iron reduction and absorption
- 2 Fe2+ [extracellular] ⇌ 2 Fe2+ [cytosol]. RXN-9458.ce, no gene assigned.

nitrogen fixation I (ferredoxin)
- 16 H2O + 16 ATP + N2 + 8 Reduced-ferredoxins ⇌ 16 ADP + 16 Phosphate + 2 NH3 + 6 H+ + H2 + 8 Oxidized-ferredoxins in the cytosol. NITROGENASE-RXN (EC 1.18.6.1), no gene assigned.